ROS Detoxification in Mus musculus
Subsystem of RAW264_7 copy (mabouelkheirdepauw/testxml), a genome-scale metabolic model of Mus musculus. It holds 5 reactions and 3 genes.

reaction | equation | compartment | EC | gene rule | PMID
Catalase | 2 Hydrogen peroxide → 2 H2O + O2 | mitochondrion | 1.11.1.21, 1.11.1.6 | Cat | -
Superoxide dismutase | 2 H+ + 2 Superoxide anion → Hydrogen peroxide + O2 | cytoplasm | 1.15.1.1 | Gm8566 | -
Superoxide dismutase | 2 H+ + 2 Superoxide anion → Hydrogen peroxide + O2 | mitochondrion | 1.15.1.1 | Sod2 | -
Superoxide dismutase, nuclear | 2 H+ + 2 Superoxide anion → Hydrogen peroxide + O2 | nucleus | 1.15.1.1 | Gm8566 | -
Superoxide dismutase, peroxisome | 2 H+ + 2 Superoxide anion → Hydrogen peroxide + O2 | peroxisome | 1.15.1.1 | Gm8566 | -